Faecimonas_gallistercoris_corn_gapFilled_adapted (ParkinsonLab/Chicken_microbiome): purine deoxyribonucleosides degradation I
Organism: an organism or community that the file does not name
3 reactions and 1 gene.

1. Deoxyguanosine:orthophosphate ribosyltransferase (rxn01446_c0), EC 2.4.2.2, 2.4.2.4
   Phosphate + Deoxyguanosine <=> deoxyribose-1-phosphate + Guanine  (cytosol)
   Genes: k141_353_3264_4442

2. deoxyuridine:orthophosphate 2-deoxy-D-ribosyltransferase (rxn01799_c0), EC 2.4.2.2, 2.4.2.4
   Phosphate + Deoxyuridine <=> Uracil + deoxyribose-1-phosphate  (cytosol)
   Genes: k141_353_3264_4442

3. Deoxyinosine:orthophosphate ribosyltransferase (rxn01985_c0), EC 2.4.2.2, 2.4.2.4
   Phosphate + Deoxyinosine <=> deoxyribose-1-phosphate + HYXN  (cytosol)
   Genes: k141_353_3264_4442